Aminobenzoate degradation in Actinomyces israelii
Subsystem of 1659.4 (emmamglass/Bacterial_Pathogens_GENRE_Database), a genome-scale metabolic model of Actinomyces israelii. It holds 4 reactions and 4 genes.
The model file names no subsystems; reactions are grouped by the subsystem or pathway that their identifiers have in BiGG, VMH, KEGG or MetaCyc, so a group may be only a fragment of its pathway.
The model names genes by KEGG entries, such as pstg:E8M01_18255. These are probably homologs, not this organism's own genes.

1. nitrosobenzene:NADP+ oxidoreductase, EC 1.7.1.-
   NADPH + Nitrobenzol + H+ <-> NADP + Nitrosobenzene + H2O  (cytosol)
   Genes: ag:AAK26512

2. hydroxylaminobenzene:NADP+ oxidoreductase, EC 1.7.1.-
   NADPH + H+ + Nitrosobenzene <-> N-Hydroxyarylamine + NADP  (cytosol)
   Genes: ag:AAK26512

3. vanillin:NAD oxidoreductase, EC 1.2.1.67
   Vanillin + H2O + NAD <-> Vanillate + NADH + 2 H+  (cytosol)
   Genes: pstg:E8M01_18255

4. Acylamide aminohydrolase, EC 3.5.1.4
   Benzamide + H2O -> Benzoate + NH3  (cytosol)
   Genes: vei:Veis_0353 or lagg:B0E33_10030